One subsystem of Path2Models BMID000000142492, a genome-scale metabolic model of Mycobacterium smegmatis (strain ATCC 700084 / mc(2)155): 2 reactions and 2 genes.
The model assigns no subsystems; reactions are grouped by the KEGG pathway of their KEGG reaction, so a group may be only a fragment of its pathway. Arrows are two-way because the pipeline did not curate directions.

reaction | equation | compartment | EC | gene rule | PMID
R07981 | 2 H2O + 1,3,7-trimethyluric acid + dioxygen <=> CO(2) + hydrogen peroxide + 3,6,8-Trimethylallantoin | intracellular | 1.7.3.3 | MSMEI_1258 | -
R07940 | 1,7-dimethylxanthine <=> 5-acetamido-6-formamido-3-methyluracil | intracellular | 2.3.1.5 | MSMEI_0299 | -

Genes: MSMEI_1258, MSMEI_0299

Subsystem: Caffeine metabolism